RECON4_modified (SysBioChalmers/EnzymeConstrained_humanModels): Beta oxidation of unsaturated fatty acids (n-7) (mitochondrial)
Organism: an organism or community that the file does not name
25 reactions and 19 genes.

reaction | equation | compartment | EC | gene rule | PMID
Medium-Chain Acyl Coenzyme A Dehydrogenase | (13Z)-eicosenoyl-CoA + FAD → FADH2 + trans,cis-2,13-eicosadienoyl-CoA | mitochondria | 1.3.8.7, 1.3.8.8, 1.3.8.9, 1.3.99.- | ACADVL or ACADL or ACADM or ACAD9 | -
Enoyl Coenzyme A Hydratase | H2O + trans,cis-2,13-eicosadienoyl-CoA → 3(S)-hydroxy-13-cis-eicosenoyl-CoA | mitochondria | 4.2.1.17 | HADHA or ECHS1 | -
3-Hydroxyacyl Coenzyme A Dehydrogenase | 3(S)-hydroxy-13-cis-eicosenoyl-CoA + NAD+ → 3-oxo-13-cis-eicosenoyl-CoA + H+ + NADH | mitochondria | 1.1.1.35, 1.1.1.211 | HSD17B10 or HADHA or HADH | -
Acetyl Coenzyme A C-Acyltransferase | 3-oxo-13-cis-eicosenoyl-CoA + CoA → acetyl-CoA + cis-vaccenoyl-CoA | mitochondria | 2.3.1.16, 1.1.1.211 | HADHA or HADHB or ACAA2 | -
Medium-Chain Acyl Coenzyme A Dehydrogenase | cis-vaccenoyl-CoA + FAD → FADH2 + trans,cis-octadeca-2,11-dienoyl-CoA | mitochondria | 1.3.8.7, 1.3.8.8, 1.3.8.9, 1.3.99.- | ACADVL or ACADL or ACADM or ACAD9 | -
Enoyl Coenzyme A Hydratase | H2O + trans,cis-octadeca-2,11-dienoyl-CoA → (S)-3-hydroxy-11-cis-octadecenoyl-CoA | mitochondria | 4.2.1.17 | HADHA or ECHS1 | -
3-Hydroxyacyl Coenzyme A Dehydrogenase | (S)-3-hydroxy-11-cis-octadecenoyl-CoA + NAD+ → 3-oxo-11-cis-octadecenoyl-CoA + H+ + NADH | mitochondria | 1.1.1.35, 1.1.1.211 | HSD17B10 or HADHA or HADH | -
Acetyl Coenzyme A C-Acyltransferase | 3-oxo-11-cis-octadecenoyl-CoA + CoA → acetyl-CoA + palmitoleoyl-CoA | mitochondria | 2.3.1.16, 1.1.1.211 | HADHA or HADHB or ACAA2 | -
HMR_3250 | FAD + palmitoleoyl-CoA → FADH2 + trans,cis-hexadeca-2,9-dienoyl-CoA | mitochondria | 1.3.8.7, 1.3.8.8, 1.3.8.9, 1.3.99.- | ACADVL or ACADL or ACADM or ACAD9 | -
HMR_3252 | H2O + trans,cis-hexadeca-2,9-dienoyl-CoA → (S)-3-hydroxypalmitoleoyl-CoA | mitochondria | 4.2.1.17 | HADHA or ECHS1 | -
HMR_3254 | (S)-3-hydroxypalmitoleoyl-CoA + NAD+ → 3-oxopalmitoleoyl-CoA + H+ + NADH | mitochondria | 1.1.1.35, 1.1.1.211 | HSD17B10 or HADHA or HADH | -
HMR_3256 | 3-oxopalmitoleoyl-CoA + CoA → (7Z)-tetradecenoyl-CoA + acetyl-CoA | mitochondria | 2.3.1.16, 1.1.1.211 | HADHA or HADHB or ACAA2 | -
HMR_3258 | (7Z)-tetradecenoyl-CoA + FAD → FADH2 + trans,cis-myristo-2,7-dienoyl-CoA | mitochondria | 1.3.8.7, 1.3.8.8, 1.3.8.9, 1.3.99.- | ACADVL or ACADL or ACADM or ACAD9 | -
HMR_3260 | H2O + trans,cis-myristo-2,7-dienoyl-CoA → cis-(3S)-hydroxytetradec-7-enoyl-CoA | mitochondria | 4.2.1.17 | HADHA or ECHS1 | -
HMR_3262 | cis-(3S)-hydroxytetradec-7-enoyl-CoA + NAD+ → 3-oxomyrist-7-enoyl-CoA + H+ + NADH | mitochondria | 1.1.1.35, 1.1.1.211 | HSD17B10 or HADHA or HADH | -
HMR_3264 | 3-oxomyrist-7-enoyl-CoA + CoA → (5Z)-dodecenoyl-CoA + acetyl-CoA | mitochondria | 2.3.1.16, 1.1.1.211 | HADHA or HADHB or ACAA2 | -
HMR_3272 | (2E)-dodecenoyl-CoA ⇌ (5Z)-dodecenoyl-CoA | mitochondria | 5.3.3.8, 5.3.3.- | ECH1 or ECI1 or ECI2 | -
HMR_3356 | (13Z)-eicosenoyl-CoA + O2 → H2O2 + trans,cis-2,13-eicosadienoyl-CoA | peroxisome | 1.3.3.6 | ACOX3 or ACOX1 | -
HMR_3357 | H2O + trans,cis-2,13-eicosadienoyl-CoA → 3(S)-hydroxy-13-cis-eicosenoyl-CoA | peroxisome | 4.2.1.17 | EHHADH | -
HMR_3358 | 3(S)-hydroxy-13-cis-eicosenoyl-CoA + NAD+ → 3-oxo-13-cis-eicosenoyl-CoA + H+ + NADH | peroxisome | 1.1.1.35, 1.1.1.211 | EHHADH or HSD17B4 | -
HMR_3359 | 3-oxo-13-cis-eicosenoyl-CoA + CoA → acetyl-CoA + cis-vaccenoyl-CoA | peroxisome | 2.3.1.16 | ACAA1 or MYO5B | -
HMR_3360 | cis-vaccenoyl-CoA + O2 → H2O2 + trans,cis-octadeca-2,11-dienoyl-CoA | peroxisome | 1.3.3.6 | ACOX3 or ACOX1 | -
HMR_3361 | H2O + trans,cis-octadeca-2,11-dienoyl-CoA → (S)-3-hydroxy-11-cis-octadecenoyl-CoA | peroxisome | 4.2.1.17 | EHHADH | -
HMR_3362 | (S)-3-hydroxy-11-cis-octadecenoyl-CoA + NAD+ → 3-oxo-11-cis-octadecenoyl-CoA + H+ + NADH | peroxisome | 1.1.1.35, 1.1.1.211 | EHHADH or HSD17B4 | -
HMR_3363 | 3-oxo-11-cis-octadecenoyl-CoA + CoA → acetyl-CoA + palmitoleoyl-CoA | peroxisome | 2.3.1.16 | ACAA1 or MYO5B | -

Genes: ACADVL, ACADL, ACADM, ACAD9, HADHA, ECHS1, HSD17B10, HADH, HADHB, ACAA2, ECH1, ECI1, ECI2, ACOX3, ACOX1, EHHADH, HSD17B4, ACAA1, MYO5B